Ralstonia solanacearum (kerima01/FluxAnalysis_Ralstonia): Arginine degradation
Organism: Ralstonia solanacearum
3 reactions and 3 genes.

1. arginase (ARGN), EC 3.5.3.1
   H2O + L_Arginine → Ornithine + Urea  (cytoplasm)
   Genes: RSc0158

2. Agmatine_dehydrogenase (AGMDH)
   H2O + Nicotinamide adenine dinucleotide + Agmatine → proton H + Ammonium + Nicotinamide adenine dinucleotide reduced + 4_Guanidinobutanal  (cytoplasm)
   Genes: RSp0682

3. arginine_decarboxylase (ARGDC), EC 4.1.1.19
   proton H + L_Arginine → Agmatine + Carbon dioxide  (cytoplasm)
   Genes: RSc2365

Genes: RSp0682, RSc0158, RSc2365